Pathway: Biosynthesis of secondary metabolites - Cutaneotrichosporon cavernicola (part 1 of 3)
KEGG pathway ccac01110
Organism: Cutaneotrichosporon cavernicola (Eukaryotes > Fungi > Basidiomycetes > Tremellomycetes)
The steps and any description are KEGG's general ones. This genome's genes are matched to them by orthology.
Class: Pathway map

Ergocalciferol biosynthesis, FPP => ergosterol/ergocalciferol (module M00102, complete in this genome)
1. trans,trans-Farnesyl diphosphate <=> Presqualene diphosphate. 2 trans,trans-Farnesyl diphosphate <=> Diphosphate + Presqualene diphosphate (R00702, EC 2.5.1.21). Catalysed by farnesyl-diphosphate farnesyltransferase: ERG9 (CcaHIS019_0704270).
2. Presqualene diphosphate <=> Squalene. Presqualene diphosphate + NADPH + H+ <=> Diphosphate + Squalene + NADP+ (R02872, EC 2.5.1.21). Catalysed by farnesyl-diphosphate farnesyltransferase: ERG9.
3. Squalene <=> (S)-2,3-Epoxysqualene. Squalene + Oxygen + [Reduced NADPH---hemoprotein reductase] <=> (S)-2,3-Epoxysqualene + [Oxidized NADPH---hemoprotein reductase] + H2O (R02874, EC 1.14.14.17). Catalysed by squalene monooxygenase: ERG1 (CcaHIS019_0406150).
4. (S)-2,3-Epoxysqualene <=> Lanosterol (R03199, EC 5.4.99.7). Catalysed by lanosterol synthase: ERG7 (CcaHIS019_0100810).
5. Lanosterol <=> 4,4-Dimethyl-5alpha-cholesta-8,14,24-trien-3beta-ol. Lanosterol + 3 [Reduced NADPH---hemoprotein reductase] + 3 Oxygen <=> 4,4-Dimethyl-5alpha-cholesta-8,14,24-trien-3beta-ol + Formate + 3 [Oxidized NADPH---hemoprotein reductase] + 4 H2O (R05640, EC 1.14.14.154). Catalysed by sterol 14alpha-demethylase: ERG11 (CcaHIS019_0407180).
6. 4,4-Dimethyl-5alpha-cholesta-8,14,24-trien-3beta-ol <=> 14-Demethyllanosterol. 14-Demethyllanosterol + NADP+ <=> 4,4-Dimethyl-5alpha-cholesta-8,14,24-trien-3beta-ol + NADPH + H+ (R05639, EC 1.3.1.70). Catalysed by Delta14-sterol reductase: ERG24 (CcaHIS019_0205030).
7. 14-Demethyllanosterol <=> 4alpha-Methylzymosterol-4-carboxylate. 14-Demethyllanosterol + 6 Ferrocytochrome b5 + 3 Oxygen + 6 H+ <=> 4alpha-Methylzymosterol-4-carboxylate + 6 Ferricytochrome b5 + 4 H2O (R07509, EC 1.14.18.9). Catalysed by methylsterol monooxygenase: ERG25 (CcaHIS019_0701720).
8. 4alpha-Methylzymosterol-4-carboxylate <=> 3-Keto-4-methylzymosterol. 4alpha-Methylzymosterol-4-carboxylate + NADP+ <=> 3-Keto-4-methylzymosterol + NADPH + H+ + CO2 (R07494, EC 1.1.1.170). Catalysed by sterol-4alpha-carboxylate 3-dehydrogenase (decarboxylating): ERG26 (CcaHIS019_0306430).
9. 3-Keto-4-methylzymosterol <=> 4alpha-Methylzymosterol. 3-Keto-4-methylzymosterol + NADPH + H+ <=> 4alpha-Methylzymosterol + NADP+ (R07495, EC 1.1.1.270). Catalysed by 3-keto steroid reductase: ERG27 (CcaHIS019_0101450).
10. 4alpha-Methylzymosterol <=> 4alpha-Carboxy-5alpha-cholesta-8,24-dien-3beta-ol. 4alpha-Methylzymosterol + 6 Ferrocytochrome b5 + 3 Oxygen + 6 H+ <=> 4alpha-Carboxy-5alpha-cholesta-8,24-dien-3beta-ol + 6 Ferricytochrome b5 + 4 H2O (R12403, EC 1.14.18.9). Catalysed by methylsterol monooxygenase: ERG25.
11. 4alpha-Carboxy-5alpha-cholesta-8,24-dien-3beta-ol <=> Zymosterone. 4alpha-Carboxy-5alpha-cholesta-8,24-dien-3beta-ol + NADP+ <=> Zymosterone + NADPH + H+ + CO2 (R12404, EC 1.1.1.170). Catalysed by sterol-4alpha-carboxylate 3-dehydrogenase (decarboxylating): ERG26.
12. Zymosterone <=> Zymosterol. Zymosterone + NADPH + H+ <=> Zymosterol + NADP+ (R12405, EC 1.1.1.270). Catalysed by 3-keto steroid reductase: ERG27.
13. Zymosterol <=> Fecosterol. S-Adenosyl-L-methionine + Zymosterol <=> S-Adenosyl-L-homocysteine + Fecosterol (R04427, EC 2.1.1.41). Catalysed by sterol 24-C-methyltransferase: ERG6 (CcaHIS019_0705320).
14. Fecosterol <=> Episterol (R07497). Catalysed by C-8 sterol isomerase: ERG2 (CcaHIS019_0501280).
15. Episterol <=> 5-Dehydroepisterol. Episterol + 2 Ferrocytochrome b5 + Oxygen + 2 H+ <=> 5-Dehydroepisterol + 2 Ferricytochrome b5 + 2 H2O (R07491, EC 1.14.19.20). Catalysed by Delta7-sterol 5-desaturase: ERG3 (CcaHIS019_0301770).
16. 5-Dehydroepisterol <=> Ergosta-5,7,22,24(28)-tetraen-3beta-ol. 5-Dehydroepisterol + NADPH + H+ + Oxygen <=> Ergosta-5,7,22,24(28)-tetraen-3beta-ol + NADP+ + 2 H2O (R07506, EC 1.14.19.41). Catalysed by sterol 22-desaturase: ERG5 (CcaHIS019_0405230).
17. Ergosta-5,7,22,24(28)-tetraen-3beta-ol <=> Ergosterol. Ergosterol + NADP+ <=> Ergosta-5,7,22,24(28)-tetraen-3beta-ol + NADPH + H+ (R05641, EC 1.3.1.71). Catalysed by Delta24(24(1))-sterol reductase: ERG4 (CcaHIS019_0303720).
18. Ergosterol => Vitamin D2. Ergosterol + hn <=> Vitamin D2 (R03677). Non-enzymatic.

Valine/isoleucine biosynthesis, pyruvate => valine / 2-oxobutanoate => isoleucine (module M00019, complete in this genome)
1. Pyruvate <=> (S)-2-Acetolactate. (S)-2-Acetolactate + CO2 <=> 2 Pyruvate (R00226, EC 2.2.1.6). Catalysed by acetolactate synthase I/II/III large subunit: CcaverHIS019_0600170 (CcaHIS019_0600170), ILV2 (CcaHIS019_0601140); acetolactate synthase I/III small subunit: ILV6 (CcaHIS019_0603380).
2. (S)-2-Acetolactate <=> 3-Hydroxy-3-methyl-2-oxobutanoic acid (R05071, EC 1.1.1.86). Catalysed by ketol-acid reductoisomerase: ILV5 (CcaHIS019_0409490).
3. 3-Hydroxy-3-methyl-2-oxobutanoic acid <=> (R)-2,3-Dihydroxy-3-methylbutanoate. (R)-2,3-Dihydroxy-3-methylbutanoate + NADP+ <=> 3-Hydroxy-3-methyl-2-oxobutanoic acid + NADPH + H+ (R04440, EC 1.1.1.86). Catalysed by ketol-acid reductoisomerase: ILV5.
  Alternative to steps 2-3: (S)-2-Acetolactate => (R)-2,3-Dihydroxy-3-methylbutanoate. (R)-2,3-Dihydroxy-3-methylbutanoate + NADP+ <=> (S)-2-Acetolactate + NADPH + H+ (R04439, EC 1.1.1.86). Catalysed by ketol-acid reductoisomerase: ILV5.
4. (R)-2,3-Dihydroxy-3-methylbutanoate <=> 3-Methyl-2-oxobutanoic acid. (R)-2,3-Dihydroxy-3-methylbutanoate <=> 3-Methyl-2-oxobutanoic acid + H2O (R04441, EC 4.2.1.9). Catalysed by dihydroxy-acid dehydratase: ILV3 (CcaHIS019_0106860).
5. 3-Methyl-2-oxobutanoic acid <=> L-Valine. L-Valine + 2-Oxoglutarate <=> 3-Methyl-2-oxobutanoic acid + L-Glutamate (R01214, EC 2.6.1.42). Catalysed by branched-chain amino acid aminotransferase: BAT2 (CcaHIS019_0101710), BAT2 (CcaHIS019_0404100).
6. New starting compound: 2-Oxobutanoate <=> (S)-2-Aceto-2-hydroxybutanoate. Pyruvate + 2-Oxobutanoate <=> (S)-2-Aceto-2-hydroxybutanoate + CO2 (R08648, EC 2.2.1.6). Catalysed by acetolactate synthase I/II/III large subunit: CcaverHIS019_0600170, ILV2; acetolactate synthase I/III small subunit: ILV6.
7. (S)-2-Aceto-2-hydroxybutanoate <=> (R)-3-Hydroxy-3-methyl-2-oxopentanoate (R05069, EC 1.1.1.86). Catalysed by ketol-acid reductoisomerase: ILV5.
8. (R)-3-Hydroxy-3-methyl-2-oxopentanoate <=> (R)-2,3-Dihydroxy-3-methylpentanoate. (R)-2,3-Dihydroxy-3-methylpentanoate + NADP+ <=> (R)-3-Hydroxy-3-methyl-2-oxopentanoate + NADPH + H+ (R05068, EC 1.1.1.86). Catalysed by ketol-acid reductoisomerase: ILV5.
9. (R)-2,3-Dihydroxy-3-methylpentanoate <=> (S)-3-Methyl-2-oxopentanoic acid. (R)-2,3-Dihydroxy-3-methylpentanoate <=> (S)-3-Methyl-2-oxopentanoic acid + H2O (R05070, EC 4.2.1.9). Catalysed by dihydroxy-acid dehydratase: ILV3.
10. (S)-3-Methyl-2-oxopentanoic acid <=> L-Isoleucine. L-Isoleucine + 2-Oxoglutarate <=> (S)-3-Methyl-2-oxopentanoic acid + L-Glutamate (R02199, EC 2.6.1.42). Catalysed by branched-chain amino acid aminotransferase: BAT2.

Histidine biosynthesis, PRPP => histidine (module M00026, complete in this genome)
1. 5-Phospho-alpha-D-ribose 1-diphosphate <=> 1-(5-Phospho-D-ribosyl)-ATP. 1-(5-Phospho-D-ribosyl)-ATP + Diphosphate <=> ATP + 5-Phospho-alpha-D-ribose 1-diphosphate (R01071, EC 2.4.2.17). Catalysed by ATP phosphoribosyltransferase: HIS1 (CcaHIS019_0602030).
2. 1-(5-Phospho-D-ribosyl)-ATP <=> Phosphoribosyl-AMP. 1-(5-Phospho-D-ribosyl)-ATP + H2O <=> Phosphoribosyl-AMP + Diphosphate (R04035, EC 3.6.1.31). Catalysed by phosphoribosyl-ATP pyrophosphohydrolase / phosphoribosyl-AMP cyclohydrolase / histidinol dehydrogenase: HIS4 (CcaHIS019_0202180).
3. Phosphoribosyl-AMP <=> 5-(5-Phospho-D-ribosylaminoformimino)-1-(5-phosphoribosyl)-imidazole-4-carboxamide. Phosphoribosyl-AMP + H2O <=> 5-(5-Phospho-D-ribosylaminoformimino)-1-(5-phosphoribosyl)-imidazole-4-carboxamide (R04037, EC 3.5.4.19). Catalysed by phosphoribosyl-ATP pyrophosphohydrolase / phosphoribosyl-AMP cyclohydrolase / histidinol dehydrogenase: HIS4.
4. 5-(5-Phospho-D-ribosylaminoformimino)-1-(5-phosphoribosyl)-imidazole-4-carboxamide <=> N-(5'-Phospho-D-1'-ribulosylformimino)-5-amino-1-(5''-phospho-D-ribosyl)-4-imidazolecarboxamide (R04640, EC 5.3.1.16). Catalysed by phosphoribosylformimino-5-aminoimidazole carboxamide ribotide isomerase: HIS6 (CcaHIS019_0507900).
5. N-(5'-Phospho-D-1'-ribulosylformimino)-5-amino-1-(5''-phospho-D-ribosyl)-4-imidazolecarboxamide <=> D-erythro-1-(Imidazol-4-yl)glycerol 3-phosphate. N-(5'-Phospho-D-1'-ribulosylformimino)-5-amino-1-(5''-phospho-D-ribosyl)-4-imidazolecarboxamide + L-Glutamine <=> D-erythro-1-(Imidazol-4-yl)glycerol 3-phosphate + 1-(5'-Phosphoribosyl)-5-amino-4-imidazolecarboxamide + L-Glutamate (R04558, EC 4.3.2.10). Catalysed by imidazole glycerol-phosphate synthase: HIS7 (CcaHIS019_0106440).
6. D-erythro-1-(Imidazol-4-yl)glycerol 3-phosphate <=> 3-(Imidazol-4-yl)-2-oxopropyl phosphate. D-erythro-1-(Imidazol-4-yl)glycerol 3-phosphate <=> 3-(Imidazol-4-yl)-2-oxopropyl phosphate + H2O (R03457, EC 4.2.1.19). Catalysed by imidazoleglycerol-phosphate dehydratase: HIS3 (CcaHIS019_0106530).
7. 3-(Imidazol-4-yl)-2-oxopropyl phosphate <=> L-Histidinol phosphate. L-Histidinol phosphate + 2-Oxoglutarate <=> 3-(Imidazol-4-yl)-2-oxopropyl phosphate + L-Glutamate (R03243, EC 2.6.1.9). Catalysed by histidinol-phosphate aminotransferase: HIS5 (CcaHIS019_0501610).
8. L-Histidinol phosphate <=> L-Histidinol. L-Histidinol phosphate + H2O <=> L-Histidinol + Orthophosphate (R03013, EC 3.1.3.15). Catalysed by histidinol-phosphatase (PHP family): CcaverHIS019_0508300 (CcaHIS019_0508300).
9. L-Histidinol <=> L-Histidinal. L-Histidinol + NAD+ <=> L-Histidinal + NADH + H+ (R03012, EC 1.1.1.23). Catalysed by phosphoribosyl-ATP pyrophosphohydrolase / phosphoribosyl-AMP cyclohydrolase / histidinol dehydrogenase: HIS4.
10. L-Histidinal <=> L-Histidine. L-Histidinal + H2O + NAD+ <=> L-Histidine + NADH + H+ (R01163, EC 1.1.1.23). Catalysed by phosphoribosyl-ATP pyrophosphohydrolase / phosphoribosyl-AMP cyclohydrolase / histidinol dehydrogenase: HIS4.

Heme biosynthesis, animals and fungi, glycine => heme (module M00868, complete in this genome)
1. Glycine <=> 5-Aminolevulinate. Succinyl-CoA + Glycine <=> 5-Aminolevulinate + CoA + CO2 (R00830, EC 2.3.1.37). Catalysed by 5-aminolevulinate synthase: HEM1 (CcaHIS019_0209080).
2. 5-Aminolevulinate <=> Porphobilinogen. 2 5-Aminolevulinate <=> Porphobilinogen + 2 H2O (R00036, EC 4.2.1.24). Catalysed by porphobilinogen synthase: HEM2 (CcaHIS019_0509660).
3. Porphobilinogen <=> Hydroxymethylbilane. 4 Porphobilinogen + H2O <=> Hydroxymethylbilane + 4 Ammonia (R00084, EC 2.5.1.61). Catalysed by hydroxymethylbilane synthase: HEM3 (CcaHIS019_0407820).
4. Hydroxymethylbilane <=> Uroporphyrinogen III. Hydroxymethylbilane <=> Uroporphyrinogen III + H2O (R03165, EC 4.2.1.75). Catalysed by uroporphyrinogen-III synthase: HEM4 (CcaHIS019_0112350).
5. Uroporphyrinogen III <=> Coproporphyrinogen III. Uroporphyrinogen III <=> Coproporphyrinogen III + 4 CO2 (R03197, EC 4.1.1.37). Catalysed by uroporphyrinogen decarboxylase: HEM12 (CcaHIS019_0507140).
6. Coproporphyrinogen III <=> Protoporphyrinogen IX. Coproporphyrinogen III + Oxygen <=> Protoporphyrinogen IX + 2 CO2 + 2 H2O (R03220, EC 1.3.3.3). Catalysed by coproporphyrinogen III oxidase: HEM13 (CcaHIS019_0111020).
7. Protoporphyrinogen IX <=> Protoporphyrin. Protoporphyrinogen IX + 3 Oxygen <=> Protoporphyrin + 3 Hydrogen peroxide (R03222, EC 1.3.3.4). Catalysed by protoporphyrinogen/coproporphyrinogen III oxidase: HEM14 (CcaHIS019_0505540).
8. Protoporphyrin <=> Heme. Protoporphyrin + Fe2+ <=> Heme + 2 H+ (R00310, EC 4.98.1.1). Catalysed by protoporphyrin/coproporphyrin ferrochelatase: HEM15 (CcaHIS019_0703330).

Shikimate pathway, phosphoenolpyruvate + erythrose-4P => chorismate (module M00022, complete in this genome)
1. Phosphoenolpyruvate + D-Erythrose 4-phosphate <=> 2-Dehydro-3-deoxy-D-arabino-heptonate 7-phosphate. Phosphoenolpyruvate + D-Erythrose 4-phosphate + H2O <=> 2-Dehydro-3-deoxy-D-arabino-heptonate 7-phosphate + Orthophosphate (R01826, EC 2.5.1.54). Catalysed by 3-deoxy-7-phosphoheptulonate synthase: CcaverHIS019_0104480 (CcaHIS019_0104480), CcaverHIS019_0203480 (CcaHIS019_0203480), CcaverHIS019_0408750 (CcaHIS019_0408750).
2. 2-Dehydro-3-deoxy-D-arabino-heptonate 7-phosphate <=> 3-Dehydroquinate. 2-Dehydro-3-deoxy-D-arabino-heptonate 7-phosphate <=> 3-Dehydroquinate + Orthophosphate (R03083, EC 4.2.3.4). Catalysed by pentafunctional AROM polypeptide: CcaverHIS019_0203940 (CcaHIS019_0203940).
3. 3-Dehydroquinate <=> 3-Dehydroshikimate. 3-Dehydroquinate <=> 3-Dehydroshikimate + H2O (R03084, EC 4.2.1.10). Catalysed by 3-dehydroquinate dehydratase II: aroQ (CcaHIS019_0500500); pentafunctional AROM polypeptide: CcaverHIS019_0203940.
4. 3-Dehydroshikimate <=> Shikimate. Shikimate + NADP+ <=> 3-Dehydroshikimate + NADPH + H+ (R02413, EC 1.1.1.25). Catalysed by pentafunctional AROM polypeptide: CcaverHIS019_0203940.
5. Shikimate <=> Shikimate 3-phosphate. ATP + Shikimate <=> ADP + Shikimate 3-phosphate (R02412, EC 2.7.1.71). Catalysed by pentafunctional AROM polypeptide: CcaverHIS019_0203940.
6. Shikimate 3-phosphate <=> 5-O-(1-Carboxyvinyl)-3-phosphoshikimate. Phosphoenolpyruvate + Shikimate 3-phosphate <=> Orthophosphate + 5-O-(1-Carboxyvinyl)-3-phosphoshikimate (R03460, EC 2.5.1.19). Catalysed by pentafunctional AROM polypeptide: CcaverHIS019_0203940.
7. 5-O-(1-Carboxyvinyl)-3-phosphoshikimate <=> Chorismate. 5-O-(1-Carboxyvinyl)-3-phosphoshikimate <=> Chorismate + Orthophosphate (R01714, EC 4.2.3.5). Catalysed by chorismate synthase: ARO2 (CcaHIS019_0107470).

Tryptophan biosynthesis, chorismate => tryptophan (module M00023, complete in this genome)
1. Chorismate <=> Anthranilate. Chorismate + Ammonia <=> Anthranilate + Pyruvate + H2O (R00985, EC 4.1.3.27). Catalysed by anthranilate synthase component I: TRP2 (CcaHIS019_0309280); anthranilate synthase / indole-3-glycerol phosphate synthase / phosphoribosylanthranilate isomerase: TRP3 (CcaHIS019_0510660). Alternatively: Chorismate + L-Glutamine <=> Anthranilate + Pyruvate + L-Glutamate (R00986, EC 4.1.3.27). Catalysed by anthranilate synthase component I: TRP2; anthranilate synthase / indole-3-glycerol phosphate synthase / phosphoribosylanthranilate isomerase: TRP3.
2. Anthranilate <=> N-(5-Phospho-D-ribosyl)anthranilate. N-(5-Phospho-D-ribosyl)anthranilate + Diphosphate <=> Anthranilate + 5-Phospho-alpha-D-ribose 1-diphosphate (R01073, EC 2.4.2.18). Catalysed by anthranilate phosphoribosyltransferase: TRP4 (CcaHIS019_0410070).
3. N-(5-Phospho-D-ribosyl)anthranilate <=> 1-(2-Carboxyphenylamino)-1-deoxy-D-ribulose 5-phosphate (R03509, EC 5.3.1.24). Catalysed by anthranilate synthase / indole-3-glycerol phosphate synthase / phosphoribosylanthranilate isomerase: TRP3.
4. 1-(2-Carboxyphenylamino)-1-deoxy-D-ribulose 5-phosphate <=> Indoleglycerol phosphate. 1-(2-Carboxyphenylamino)-1-deoxy-D-ribulose 5-phosphate <=> Indoleglycerol phosphate + CO2 + H2O (R03508, EC 4.1.1.48). Catalysed by anthranilate synthase / indole-3-glycerol phosphate synthase / phosphoribosylanthranilate isomerase: TRP3.
5. Indoleglycerol phosphate <=> L-Tryptophan. L-Serine + Indoleglycerol phosphate <=> L-Tryptophan + D-Glyceraldehyde 3-phosphate + H2O (R02722, EC 4.2.1.20). Catalysed by tryptophan synthase: CcaverHIS019_0101230 (CcaHIS019_0101230); tryptophan synthase beta chain: trpB2 (CcaHIS019_0400290).

Glyoxylate cycle (module M00012, complete in this genome)
1. Acetyl-CoA + Oxaloacetate <=> Citrate. Citrate + CoA <=> Acetyl-CoA + H2O + Oxaloacetate (R00351, EC 2.3.3.1). Catalysed by citrate synthase: CIT1 (CcaHIS019_0407270).
2. Citrate <=> cis-Aconitate. Citrate <=> cis-Aconitate + H2O (R01325, EC 4.2.1.3). Catalysed by aconitate hydratase: ACO1 (CcaHIS019_0702010).
3. cis-Aconitate <=> Isocitrate. Isocitrate <=> cis-Aconitate + H2O (R01900, EC 4.2.1.3). Catalysed by aconitate hydratase: ACO1.
4. Isocitrate <=> Glyoxylate. Isocitrate <=> Succinate + Glyoxylate (R00479, EC 4.1.3.1). Catalysed by isocitrate/methylisocitrate lyase: ICL1 (CcaHIS019_0603610).
5. Acetyl-CoA + Glyoxylate <=> (S)-Malate. (S)-Malate + CoA <=> Acetyl-CoA + H2O + Glyoxylate (R00472, EC 2.3.3.9). Catalysed by malate synthase: CcaverHIS019_0404060 (CcaHIS019_0404060).
6. (S)-Malate <=> Oxaloacetate. (S)-Malate + NAD+ <=> Oxaloacetate + NADH + H+ (R00342, EC 1.1.1.37). Catalysed by malate dehydrogenase: MDH1 (CcaHIS019_0110810), CcaverHIS019_0701750 (CcaHIS019_0701750).

Threonine biosynthesis, aspartate => homoserine => threonine (module M00018, complete in this genome)
1. L-Aspartate <=> 4-Phospho-L-aspartate. ATP + L-Aspartate <=> ADP + 4-Phospho-L-aspartate (R00480, EC 2.7.2.4). Catalysed by aspartate kinase: HOM3 (CcaHIS019_0201190).
2. 4-Phospho-L-aspartate <=> L-Aspartate 4-semialdehyde. L-Aspartate 4-semialdehyde + Orthophosphate + NADP+ <=> 4-Phospho-L-aspartate + NADPH + H+ (R02291, EC 1.2.1.11). Catalysed by aspartate-semialdehyde dehydrogenase: HOM2 (CcaHIS019_0104790).
3. L-Aspartate 4-semialdehyde <=> L-Homoserine. L-Homoserine + NAD+ <=> L-Aspartate 4-semialdehyde + NADH + H+ (R01773, EC 1.1.1.3). Catalysed by homoserine dehydrogenase: HOM6 (CcaHIS019_0100630). Alternatively: L-Homoserine + NADP+ <=> L-Aspartate 4-semialdehyde + NADPH + H+ (R01775, EC 1.1.1.3). Catalysed by homoserine dehydrogenase: HOM6.
4. L-Homoserine <=> O-Phospho-L-homoserine. ATP + L-Homoserine <=> ADP + O-Phospho-L-homoserine (R01771, EC 2.7.1.39). Catalysed by homoserine kinase: THR1 (CcaHIS019_0503470).
5. O-Phospho-L-homoserine <=> L-Threonine. O-Phospho-L-homoserine + H2O <=> L-Threonine + Orthophosphate (R01466, EC 4.2.3.1). Catalysed by threonine synthase: THR4 (CcaHIS019_0508420).

Leucine biosynthesis, 2-oxoisovalerate => 2-oxoisocaproate (module M00432, complete in this genome)
1. 3-Methyl-2-oxobutanoic acid + Acetyl-CoA <=> alpha-Isopropylmalate. alpha-Isopropylmalate + CoA <=> Acetyl-CoA + 3-Methyl-2-oxobutanoic acid + H2O (R01213, EC 2.3.3.13). Catalysed by 2-isopropylmalate synthase: LEU4 (CcaHIS019_0106550).
2. alpha-Isopropylmalate <=> (2R,3S)-3-Isopropylmalate. alpha-Isopropylmalate <=> 2-Isopropylmaleate + H2O (R03968, EC 4.2.1.33). Catalysed by 3-isopropylmalate dehydratase: LEU1 (CcaHIS019_0106750). Then: (2R,3S)-3-Isopropylmalate <=> 2-Isopropylmaleate + H2O (R04001, EC 4.2.1.33). Catalysed by 3-isopropylmalate dehydratase: LEU1.
3. (2R,3S)-3-Isopropylmalate => 4-Methyl-2-oxopentanoate. (2R,3S)-3-Isopropylmalate + NAD+ <=> (2S)-2-Isopropyl-3-oxosuccinate + NADH + H+ (R04426, EC 1.1.1.85). Catalysed by 3-isopropylmalate dehydrogenase: LEU2 (CcaHIS019_0203460). Then: 4-Methyl-2-oxopentanoate + CO2 <=> (2S)-2-Isopropyl-3-oxosuccinate (R01652). Non-enzymatic.

C10-C20 isoprenoid biosynthesis, non-plant eukaryotes (module M00367, complete in this genome)
1. Dimethylallyl diphosphate + Isopentenyl diphosphate <=> Geranyl diphosphate. Dimethylallyl diphosphate + Isopentenyl diphosphate <=> Diphosphate + Geranyl diphosphate (R01658, EC 2.5.1.1). Catalysed by farnesyl diphosphate synthase: ERG20 (CcaHIS019_0209360); geranylgeranyl diphosphate synthase, type III: CcaverHIS019_0411480 (CcaHIS019_0411480).
2. Geranyl diphosphate + Isopentenyl diphosphate <=> trans,trans-Farnesyl diphosphate. Geranyl diphosphate + Isopentenyl diphosphate <=> Diphosphate + trans,trans-Farnesyl diphosphate (R02003, EC 2.5.1.10). Catalysed by farnesyl diphosphate synthase: ERG20; geranylgeranyl diphosphate synthase, type III: CcaverHIS019_0411480.
3. trans,trans-Farnesyl diphosphate + Isopentenyl diphosphate <=> Geranylgeranyl diphosphate. trans,trans-Farnesyl diphosphate + Isopentenyl diphosphate <=> Diphosphate + Geranylgeranyl diphosphate (R02061, EC 2.5.1.29). Catalysed by geranylgeranyl diphosphate synthase, type III: CcaverHIS019_0411480.

Heme biosynthesis, plants and bacteria, glutamate => heme (module M00121, partly present)
1. L-Glutamate <=> L-Glutamyl-tRNA(Glu). tRNA(Glu) + L-Glutamate + ATP <=> L-Glutamyl-tRNA(Glu) + Diphosphate + AMP (R05578, EC 6.1.1.17). Catalysed by glutamyl-tRNA synthetase: MSE1 (CcaHIS019_0104030), CcaverHIS019_0501420 (CcaHIS019_0501420), GUS1 (CcaHIS019_0503280).
2. L-Glutamyl-tRNA(Glu) <=> (S)-4-Amino-5-oxopentanoate. Reaction R04109. No gene is listed for this step.
3. (S)-4-Amino-5-oxopentanoate <=> 5-Aminolevulinate. 5-Aminolevulinate <=> (S)-4-Amino-5-oxopentanoate (R02272, EC 5.4.3.8). Catalysed by glutamate-1-semialdehyde 2,1-aminomutase: CcaverHIS019_0702120 (CcaHIS019_0702120).
4. 5-Aminolevulinate <=> Porphobilinogen. Reaction R00036 (HEM2), as in step 2 of module M00868.
5. Porphobilinogen <=> Hydroxymethylbilane. Reaction R00084 (HEM3), as in step 3 of module M00868.
6. Hydroxymethylbilane <=> Uroporphyrinogen III. Reaction R03165 (HEM4), as in step 4 of module M00868.
7. Uroporphyrinogen III <=> Coproporphyrinogen III. Reaction R03197 (HEM12), as in step 5 of module M00868.
8. Coproporphyrinogen III <=> Protoporphyrinogen IX. Reaction R03220 (HEM13), as in step 6 of module M00868.
9. Protoporphyrinogen IX <=> Protoporphyrin. Reaction R03222 (HEM14), as in step 7 of module M00868.
10. Protoporphyrin <=> Heme. Reaction R00310 (HEM15), as in step 8 of module M00868.

Photorespiration (module M00532, partly present)
1. D-Ribulose 1,5-bisphosphate <=> 2-Phosphoglycolate + 3-Phospho-D-glycerate. Reaction R03140. No gene is listed for this step.
2. 2-Phosphoglycolate <=> Glycolate. Reaction R01334. No gene is listed for this step.
3. Glycolate + Oxygen <=> Glyoxylate + Hydrogen peroxide (R00475, EC 1.1.3.15). Catalysed by (S)-2-hydroxy-acid oxidase: CcaverHIS019_0108860 (CcaHIS019_0108860), CcaverHIS019_0209560 (CcaHIS019_0209560).
4. Hydrogen peroxide <=> Oxygen. 2 Hydrogen peroxide <=> Oxygen + 2 H2O (R00009, EC 1.11.1.6). Catalysed by catalase: CcaverHIS019_0207770 (CcaHIS019_0207770), CcaverHIS019_0603980 (CcaHIS019_0603980).
5. From the product of step 3: Glyoxylate + L-Glutamate <=> 2-Oxoglutarate + Glycine. Glycine + 2-Oxoglutarate <=> Glyoxylate + L-Glutamate (R00372, EC 2.6.1.44). Catalysed by alanine-glyoxylate transaminase / serine-glyoxylate transaminase / serine-pyruvate transaminase: CcaverHIS019_0509920 (CcaHIS019_0509920).
  Alternative to step 5: Glyoxylate => Glycine. L-Alanine + Glyoxylate <=> Pyruvate + Glycine (R00369, EC 2.6.1.44). Catalysed by alanine-glyoxylate transaminase / serine-glyoxylate transaminase / serine-pyruvate transaminase: CcaverHIS019_0509920.
6. Glycine <=> L-Serine. 5,10-Methylenetetrahydrofolate + Glycine + H2O <=> Tetrahydrofolate + L-Serine (R00945, EC 2.1.2.1). Catalysed by glycine hydroxymethyltransferase: SHM1 (CcaHIS019_0507800).
7. L-Serine + Glyoxylate <=> Hydroxypyruvate + Glycine (R00588, EC 2.6.1.45). Catalysed by alanine-glyoxylate transaminase / serine-glyoxylate transaminase / serine-pyruvate transaminase: CcaverHIS019_0509920.
8. Hydroxypyruvate <=> D-Glycerate. D-Glycerate + NAD+ <=> Hydroxypyruvate + NADH + H+ (R01388, EC 1.1.1.26, 1.1.1.81). Catalysed by glyoxylate reductase: CcaverHIS019_0409310 (CcaHIS019_0409310), CcaverHIS019_0705220 (CcaHIS019_0705220); glyoxylate/hydroxypyruvate reductase: CcaverHIS019_0605050 (CcaHIS019_0605050). Alternatively: D-Glycerate + NADP+ <=> Hydroxypyruvate + NADPH + H+ (R01392, EC 1.1.1.79, 1.1.1.81). Catalysed by glyoxylate/hydroxypyruvate reductase: CcaverHIS019_0605050.
9. D-Glycerate <=> 3-Phospho-D-glycerate. Reaction R01514. No gene is listed for this step.
10. From the product of step 7: Glycine <=> Ammonia. Glycine + Tetrahydrofolate + NAD+ <=> 5,10-Methylenetetrahydrofolate + Ammonia + CO2 + NADH + H+ (R01221, EC 1.4.1.27). Catalysed by glycine cleavage system P protein (glycine dehydrogenase): GCV2 (CcaHIS019_0212510); dihydrolipoyl dehydrogenase: LPD1 (CcaHIS019_0205900); glycine cleavage system T protein (aminomethyltransferase): GCV1 (CcaHIS019_0201980); glycine cleavage system H protein: GCV3 (CcaHIS019_0601510).

Siroheme biosynthesis, glutamyl-tRNA => siroheme (module M00846, partly present)
1. L-Glutamyl-tRNA(Glu) <=> (S)-4-Amino-5-oxopentanoate. Reaction R04109. No gene is listed for this step.
2. (S)-4-Amino-5-oxopentanoate <=> 5-Aminolevulinate. Reaction R02272 (CcaverHIS019_0702120), as in step 3 of module M00121.
3. 5-Aminolevulinate <=> Porphobilinogen. Reaction R00036 (HEM2), as in step 2 of module M00868.
4. Porphobilinogen <=> Hydroxymethylbilane. Reaction R00084 (HEM3), as in step 3 of module M00868.
5. Hydroxymethylbilane <=> Uroporphyrinogen III. Reaction R03165 (HEM4), as in step 4 of module M00868.
6. Uroporphyrinogen III <=> Precorrin 2. 2 S-Adenosyl-L-methionine + Uroporphyrinogen III <=> 2 S-Adenosyl-L-homocysteine + Precorrin 2 (R03194, EC 2.1.1.107). Catalysed by uroporphyrin-III C-methyltransferase: MET1 (CcaHIS019_0204950).
7. Precorrin 2 <=> Sirohydrochlorin. Precorrin 2 + NAD+ <=> Sirohydrochlorin + NADH + H+ (R03947, EC 1.3.1.76). Catalysed by precorrin-2 dehydrogenase / sirohydrochlorin ferrochelatase: MET8 (CcaHIS019_0211480).
8. Sirohydrochlorin <=> Siroheme. Siroheme + 2 H+ <=> Fe2+ + Sirohydrochlorin (R02864, EC 4.99.1.4). Catalysed by precorrin-2 dehydrogenase / sirohydrochlorin ferrochelatase: MET8.

C5 isoprenoid biosynthesis, mevalonate pathway (module M00095, partly present)
1. Acetyl-CoA <=> Acetoacetyl-CoA. 2 Acetyl-CoA <=> CoA + Acetoacetyl-CoA (R00238, EC 2.3.1.16, 2.3.1.9). Catalysed by acetyl-CoA C-acetyltransferase: CcaverHIS019_0703740 (CcaHIS019_0703740); acetyl-CoA acyltransferase 2: CcaverHIS019_0401110 (CcaHIS019_0401110); acetyl-CoA acyltransferase 1: POT1 (CcaHIS019_0205290), CcaverHIS019_0205740 (CcaHIS019_0205740), POT1 (CcaHIS019_0502490).
2. Acetoacetyl-CoA + Acetyl-CoA <=> (S)-3-Hydroxy-3-methylglutaryl-CoA. (S)-3-Hydroxy-3-methylglutaryl-CoA + CoA <=> Acetyl-CoA + H2O + Acetoacetyl-CoA (R01978, EC 2.3.3.10). Catalysed by hydroxymethylglutaryl-CoA synthase: ERG13 (CcaHIS019_0207980).
3. (S)-3-Hydroxy-3-methylglutaryl-CoA <=> (R)-Mevalonate. (R)-Mevalonate + CoA + 2 NADP+ <=> (S)-3-Hydroxy-3-methylglutaryl-CoA + 2 NADPH + 2 H+ (R02082, EC 1.1.1.34). Catalysed by hydroxymethylglutaryl-CoA reductase (NADPH): HMG1 (CcaHIS019_0109720).
4. (R)-Mevalonate <=> (R)-5-Phosphomevalonate. Reaction R02245. No gene is listed for this step.
5. (R)-5-Phosphomevalonate <=> (R)-5-Diphosphomevalonate. ATP + (R)-5-Phosphomevalonate <=> ADP + (R)-5-Diphosphomevalonate (R03245, EC 2.7.4.2). Catalysed by phosphomevalonate kinase: ERG8 (CcaHIS019_0100790).
6. (R)-5-Diphosphomevalonate <=> Isopentenyl diphosphate. ATP + (R)-5-Diphosphomevalonate <=> ADP + Orthophosphate + Isopentenyl diphosphate + CO2 (R01121, EC 4.1.1.33). Catalysed by diphosphomevalonate decarboxylase: MVD1 (CcaHIS019_0100420).
7. Isopentenyl diphosphate <=> Dimethylallyl diphosphate (R01123, EC 5.3.3.2). Catalysed by isopentenyl-diphosphate Delta-isomerase: IDI1 (CcaHIS019_0211400).

Ornithine-ammonia cycle (module M00978, partly present)
1. Ammonia <=> L-Glutamine. ATP + L-Glutamate + Ammonia <=> ADP + Orthophosphate + L-Glutamine (R00253, EC 6.3.1.2). Catalysed by glutamine synthetase: GLN1 (CcaHIS019_0312080), CcaverHIS019_0510510 (CcaHIS019_0510510).
2. L-Glutamine <=> Carbamoyl phosphate. 2 ATP + L-Glutamine + HCO3- + H2O <=> 2 ADP + Orthophosphate + L-Glutamate + Carbamoyl phosphate (R00575, EC 6.3.5.5). Catalysed by carbamoyl-phosphate synthase large subunit: CPA2 (CcaHIS019_0112660); carbamoyl-phosphate synthase small subunit: CPA1 (CcaHIS019_0302250); carbamoyl-phosphate synthase / aspartate carbamoyltransferase: URA2 (CcaHIS019_0212810).
3. Carbamoyl phosphate <=> L-Citrulline. Carbamoyl phosphate + L-Ornithine <=> Orthophosphate + L-Citrulline (R01398, EC 2.1.3.3). Catalysed by ornithine carbamoyltransferase: ARG3 (CcaHIS019_0505820).
4. L-Citrulline <=> N-(L-Arginino)succinate. ATP + L-Citrulline + L-Aspartate <=> AMP + Diphosphate + N-(L-Arginino)succinate (R01954, EC 6.3.4.5). Catalysed by argininosuccinate synthase: ARG1 (CcaHIS019_0607250).
5. N-(L-Arginino)succinate <=> L-Arginine. N-(L-Arginino)succinate <=> Fumarate + L-Arginine (R01086, EC 4.3.2.1). Catalysed by argininosuccinate lyase: ARG4 (CcaHIS019_0501250).
6. L-Arginine <=> CO2 + Ammonia. Reaction R13308. No gene is listed for this step.

Lysine biosynthesis, DAP aminotransferase pathway, aspartate => lysine (module M00527, partly present)
1. L-Aspartate <=> 4-Phospho-L-aspartate. Reaction R00480 (HOM3), as in step 1 of module M00018.
2. 4-Phospho-L-aspartate <=> L-Aspartate 4-semialdehyde. Reaction R02291 (HOM2), as in step 2 of module M00018.
3. L-Aspartate 4-semialdehyde <=> (2S,4S)-4-Hydroxy-2,3,4,5-tetrahydrodipicolinate. Reaction R10147. No gene is listed for this step.
4. (2S,4S)-4-Hydroxy-2,3,4,5-tetrahydrodipicolinate <=> 2,3,4,5-Tetrahydrodipicolinate. Reaction R04198 or R04199. No gene is listed for this step.
5. 2,3,4,5-Tetrahydrodipicolinate <=> LL-2,6-Diaminoheptanedioate. Reaction R07613. No gene is listed for this step.
6. LL-2,6-Diaminoheptanedioate <=> meso-2,6-Diaminoheptanedioate (R02735, EC 5.1.1.7). Catalysed by diaminopimelate epimerase: dapF (CcaHIS019_0106930).
7. meso-2,6-Diaminoheptanedioate <=> L-Lysine. meso-2,6-Diaminoheptanedioate <=> L-Lysine + CO2 (R00451, EC 4.1.1.20). Catalysed by diaminopimelate decarboxylase: CcaverHIS019_0211370 (CcaHIS019_0211370), lysA (CcaHIS019_0502080).

Pantothenate biosynthesis, valine/L-aspartate => pantothenate (module M00119, partly present)
1. L-Valine <=> 3-Methyl-2-oxobutanoic acid. Reaction R01214 (BAT2), as in step 5 of module M00019.
2. 3-Methyl-2-oxobutanoic acid <=> 2-Dehydropantoate. Reaction R01226. No gene is listed for this step.
3. 2-Dehydropantoate <=> (R)-Pantoate. (R)-Pantoate + NADP+ <=> 2-Dehydropantoate + NADPH + H+ (R02472, EC 1.1.1.169). Catalysed by 2-dehydropantoate 2-reductase: PAN5 (CcaHIS019_0506290), CcaverHIS019_0602260 (CcaHIS019_0602260).
4. New starting compound: L-Aspartate <=> beta-Alanine. L-Aspartate <=> beta-Alanine + CO2 (R00489, EC 4.1.1.15). Catalysed by glutamate decarboxylase: GAD1 (CcaHIS019_0408150).
5. (R)-Pantoate + beta-Alanine <=> Pantothenate. ATP + (R)-Pantoate + beta-Alanine <=> AMP + Diphosphate + Pantothenate (R02473, EC 6.3.2.1). Catalysed by pantoate--beta-alanine ligase: pan6 (CcaHIS019_0111760).

Phenylalanine biosynthesis, chorismate => phenylpyruvate => phenylalanine (module M00024, partly present)
1. Chorismate <=> Prephenate (R01715, EC 5.4.99.5). Catalysed by chorismate mutase: ARO7 (CcaHIS019_0100510), ARO7 (CcaHIS019_0403240).
2. Prephenate <=> Phenylpyruvate. Reaction R01373. No gene is listed for this step.
3. Phenylpyruvate <=> L-Phenylalanine. L-Phenylalanine + 2-Oxoglutarate <=> Phenylpyruvate + L-Glutamate (R00694, EC 2.6.1.1, 2.6.1.5, 2.6.1.57, 2.6.1.9). Catalysed by histidinol-phosphate aminotransferase: HIS5; aromatic amino acid aminotransferase I / 2-aminoadipate transaminase: CcaverHIS019_0701480 (CcaHIS019_0701480), CcaverHIS019_0705380 (CcaHIS019_0705380); aspartate aminotransferase, mitochondrial: AAT1 (CcaHIS019_0202900), AAT1 (CcaHIS019_0209830).

Ethylene biosynthesis, methionine => ethylene (module M00368, partly present)
1. L-Methionine <=> S-Adenosyl-L-methionine. Orthophosphate + Diphosphate + S-Adenosyl-L-methionine <=> ATP + L-Methionine + H2O (R00177, EC 2.5.1.6). Catalysed by S-adenosylmethionine synthetase: CcaverHIS019_0401350 (CcaHIS019_0401350), SAM2 (CcaHIS019_0402540).
2. S-Adenosyl-L-methionine <=> 1-Aminocyclopropane-1-carboxylate. S-Adenosyl-L-methionine <=> 1-Aminocyclopropane-1-carboxylate + 5'-Methylthioadenosine (R00179, EC 4.4.1.14). Catalysed by 1-aminocyclopropane-1-carboxylate synthase: CcaverHIS019_0300740 (CcaHIS019_0300740), CcaverHIS019_0407930 (CcaHIS019_0407930).
